D-Alanine metabolism in Enterocloster lavalensis
Subsystem of 460384.0 (lanl/friendlyNets), a genome-scale metabolic model of Enterocloster lavalensis. It holds 3 reactions and 4 genes.
The model file names no subsystems; reactions are grouped by the subsystem or pathway that their identifiers have in BiGG, VMH, KEGG or MetaCyc, so a group may be only a fragment of its pathway.

1. alanine racemase (rxn00283_c0), EC 5.1.1.1
   L-Alanine ⇌ D-Alanine  (cytosol)
   Genes: SET19433.1 or SET13487.1

2. D-Alanine:2-oxoglutarate aminotransferase (rxn00849_c0), EC 2.6.1.21
   D-Alanine + 2-Oxoglutarate ⇌ D-Glutamate + Pyruvate  (cytosol)
   Genes: SET92193.1

3. D-AlanineD-Alanine ligase (ADP-forming) (rxn00851_c0), EC 6.3.2.4
   ATP + 2 D-Alanine → ADP + Phosphate + H+ + Ala-Ala  (cytosol)
   Genes: SEU04508.1